One subsystem of Lactobacillus plantarum strain NRCC1 (Tjmoutinho/Lactobacillus), a genome-scale metabolic model of Lactiplantibacillus plantarum: 3 reactions and 4 genes.
The model file names no subsystems; reactions are grouped by the subsystem or pathway that their identifiers have in BiGG, VMH, KEGG or MetaCyc, so a group may be only a fragment of its pathway.

1. 2-phenylacetamide amidohydrolase, EC 3.5.1.4
   H2O + H+ + 2-Phenylacetamide <-> NH3 + PACT  (cytosol)
   Genes: 1590_._263_._peg_._383

2. acetaldehyde:NAD+ oxidoreductase (CoA-acetylating), EC 1.2.1.10
   NAD + CoA + Acetaldehyde <-> NADH + Acetyl-CoA + H+  (cytosol)
   Genes: 1590_._263_._peg_._291 or 1590_._263_._peg_._2987

3. L-Phenylalanine:2-oxoglutarate aminotransferase, EC 2.6.1.1, 2.6.1.5, 2.6.1.57
   2-Oxoglutarate + L-Phenylalanine <-> L-Glutamate + Phenylpyruvate  (cytosol)
   Genes: 1590_._263_._peg_._2065

Genes: 1590_._263_._peg_._383, 1590_._263_._peg_._291, 1590_._263_._peg_._2987, 1590_._263_._peg_._2065

Subsystem: Phenylalanine metabolism